One subsystem of EMBL GEMs Microbacterium humi DSM 21799, a genome-scale metabolic model of Microbacterium humi DSM 21799: 33 reactions and 16 genes.
The model file names no subsystems; reactions are grouped by the subsystem or pathway that their identifiers have in BiGG, VMH, KEGG or MetaCyc, so a group may be only a fragment of its pathway.

1. Calcium / sodium antiporter (1:1)
   Calcium [cytosol] + Sodium [periplasm] ⇌ Sodium [cytosol] + Calcium [periplasm]

2. Chloride transport out via proton antiport (2:1) (periplasm)
   H+ [cytosol] + 2 Chloride [periplasm] → 2 Chloride [cytosol] + H+ [periplasm]

3. Iron (II) transport via ABC system (periplasm)
   ATP [cytosol] + H2O [cytosol] + Fe2+ [periplasm] → ADP [cytosol] + Fe2+ [cytosol] + H+ [cytosol] + Phosphate [cytosol]
   Genes: WP_091179698.1

4. Iron (II) transport in via proton symport (periplasm)
   Fe2+ [periplasm] + H+ [periplasm] → Fe2+ [cytosol] + H+ [cytosol]
   Genes: WP_091182845.1

5. Iron (+2) transport in via permease (no H+)
   Fe2+ [periplasm] → Fe2+ [cytosol]
   Genes: WP_091183265.1

6. Iron (III) transport via ABC system (periplasm to cytoplasm), EC 3.6.3.30
   ATP [cytosol] + H2O [cytosol] + Fe3+ [periplasm] → ADP [cytosol] + Fe3+ [cytosol] + H+ [cytosol] + Phosphate [cytosol]
   Genes: WP_091180472.1 and WP_091182088.1 and WP_091182091.1

7. Potassium transport out via proton antiport (periplasm)
   Potassium [cytosol] + H+ [periplasm] → H+ [cytosol] + Potassium [periplasm]
   Genes: WP_091183417.1

8. Magnesium (Mg+2) ABC transporter (ubtake, periplasm), EC 3.6.3.2
   ATP [cytosol] + H2O [cytosol] + Magnesium [periplasm] → ADP [cytosol] + H+ [cytosol] + Magnesium [cytosol] + Phosphate [cytosol]
   Genes: WP_091179142.1 or WP_091187227.1

9. Molybdate transport via ABC system (periplasm), EC 3.6.3.29
   ATP [cytosol] + H2O [cytosol] + Molybdate [periplasm] → ADP [cytosol] + H+ [cytosol] + Molybdate [cytosol] + Phosphate [cytosol]

10. Sodium proton antiporter (H:NA is 2) (periplasm)
   Sodium [cytosol] + 2 H+ [periplasm] → 2 H+ [cytosol] + Sodium [periplasm]
   Genes: WP_091178747.1

11. Sodium transport out via proton antiport (cytoplasm to periplasm)
   Sodium [cytosol] + H+ [periplasm] → H+ [cytosol] + Sodium [periplasm]
   Genes: WP_091183417.1

12. Ammonia reversible transport (periplasm)
   Ammonium [periplasm] ⇌ Ammonium [cytosol]
   Genes: none (spontaneous)

13. Nitrate transport in via nitrite antiport (periplasm)
   Nitrite [cytosol] + Nitrate [periplasm] → Nitrate [cytosol] + Nitrite [periplasm]
   Genes: WP_091187169.1

14. Salmochelin S4 Fe III transport via ABC system periplasm
   ATP [cytosol] + H2O [cytosol] + Salmochelin-S4-Fe-III [periplasm] → ADP [cytosol] + H+ [cytosol] + Phosphate [cytosol] + Salmochelin-S4-Fe-III [cytosol]

15. Salmochelin S4 Fe III reduction Fe III unloading
   FADH2 + 2 Salmochelin-S4-Fe-III → FAD + 2 Fe2+ + 2 H+ + 2 Salmochelin-S4  (cytosol)

16. Salmochelin S4 transport secretion periplasm
   H+ [periplasm] + Salmochelin-S4 [periplasm] → H+ [cytosol] + Salmochelin-S4 [extracellular space]

17. Sulfate transport in via proton symport (periplasm to cytoplasm)
   H+ [periplasm] + Sulfate [periplasm] → H+ [cytosol] + Sulfate [cytosol]

18. Cadmium (Cd+2) ABC transporter (periplasm), EC 3.6.3.46
   ATP [cytosol] + Cadmium [cytosol] + H2O [cytosol] → ADP [cytosol] + H+ [cytosol] + Phosphate [cytosol] + Cadmium [periplasm]
   Genes: WP_091180217.1 or WP_091180728.1 or WP_091182442.1

19. Cadmium (+2) transport in via permease (no H+)
   Cadmium [periplasm] → Cadmium [cytosol]
   Genes: WP_091183265.1

20. Cadmium (Cd+2) transport out via proton antiport (periplasm)
   Cadmium [cytosol] + H+ [periplasm] → H+ [cytosol] + Cadmium [periplasm]
   Genes: WP_091180225.1 or WP_091187658.1

21. Cobalt (Co+2) ABC transporter (periplasm)
   ATP [cytosol] + Co2+ [cytosol] + H2O [cytosol] → ADP [cytosol] + H+ [cytosol] + Phosphate [cytosol] + Co2+ [periplasm]
   Genes: WP_091180217.1 or WP_091180728.1 or WP_091182442.1

22. Cobalt transport in via permease (no H+)
   Co2+ [periplasm] → Co2+ [cytosol]
   Genes: WP_091183265.1

23. Cobalt (Co+2) transport out via proton antiport (periplasm)
   Co2+ [cytosol] + H+ [periplasm] → H+ [cytosol] + Co2+ [periplasm]
   Genes: WP_091180225.1 or WP_091187658.1

24. Copper (Cu+2) ABC transporter (periplasm), EC 3.6.3.4
   ATP [cytosol] + Cu2+ [cytosol] + H2O [cytosol] → ADP [cytosol] + H+ [cytosol] + Phosphate [cytosol] + Cu2+ [periplasm]
   Genes: WP_091180217.1 or WP_091180728.1 or WP_091182442.1

25. Copper transport in via permease (no H+)
   Cu2+ [periplasm] → Cu2+ [cytosol]
   Genes: WP_091183265.1

26. Manganese (Mn+2) transport out via proton antiport (periplasm)
   Mn2+ [cytosol] + H+ [periplasm] → H+ [cytosol] + Mn2+ [periplasm]
   Genes: WP_091180225.1 or WP_091187658.1

27. Manganese transport in via permease (no H+)
   Mn2+ [periplasm] → Mn2+ [cytosol]
   Genes: WP_091183265.1

28. Nickle (Ni+2) ABC transporter (periplasm), EC 3.6.3.24
   ATP [cytosol] + H2O [cytosol] + Nickel [cytosol] → ADP [cytosol] + H+ [cytosol] + Phosphate [cytosol] + Nickel [periplasm]
   Genes: WP_091180217.1 or WP_091180728.1 or WP_091182442.1

29. Nickel (+2) transport in via permease (no H+)
   Nickel [periplasm] → Nickel [cytosol]

30. Nickle (Ni+2) transport out via proton antiport (periplasm)
   Nickel [cytosol] + H+ [periplasm] → H+ [cytosol] + Nickel [periplasm]
   Genes: WP_091180225.1 or WP_091187658.1

31. Zinc (Zn+2) ABC transporter, efflux (periplasm), EC 3.6.3.5
   ATP [cytosol] + H2O [cytosol] + Zinc [cytosol] → ADP [cytosol] + H+ [cytosol] + Phosphate [cytosol] + Zinc [periplasm]
   Genes: WP_091180217.1 or WP_091180728.1 or WP_091182442.1

32. Zinc transport in via permease (no H+)
   Zinc [periplasm] → Zinc [cytosol]
   Genes: WP_091183265.1

33. Zinc (Zn+2) transport out via proton antiport (periplasm)
   Zinc [cytosol] + H+ [periplasm] → H+ [cytosol] + Zinc [periplasm]
   Genes: WP_091180225.1 or WP_091187658.1

Subsystem: Inorganic Ion Transport and Metabolism